siroheme biosynthesis in an organism or community that the file does not name
Subsystem of Mada106 (Talon-Jost/SynCom), a genome-scale metabolic model of an organism or community that the file does not name. It holds 3 reactions and 1 gene.

1. S-Adenosyl-L-methionine:uroporphyrin-III C-methyltransferase, EC 2.1.1.107
   2 S-Adenosyl-L-methionine + UroporphyrinogenIII <=> H+ + 2 S-Adenosyl-homocysteine + Precorrin 2  (cytosol)
   Genes: gnl_DSMZ_unitig_0_quiver_consensus_2568252_2566768

2. S-adenosyl-L-methionine:uroporphyrinogen-III C-methyltransferase, EC 2.1.1.107
   S-Adenosyl-L-methionine + UroporphyrinogenIII <=> H+ + S-Adenosyl-homocysteine + Precorrin 1  (cytosol)
   Genes: gnl_DSMZ_unitig_0_quiver_consensus_2568252_2566768

3. S-adenosyl-L-methionine:precorrin-1 C-methyltransferase, EC 2.1.1.107
   S-Adenosyl-L-methionine + Precorrin 1 <=> S-Adenosyl-homocysteine + Precorrin 2  (cytosol)
   Genes: gnl_DSMZ_unitig_0_quiver_consensus_2568252_2566768